Fructose and mannose metabolism in Gloeobacter violaceus (strain PCC 7421)
Subsystem of Path2Models BMID000000141633, a genome-scale metabolic model of Gloeobacter violaceus (strain PCC 7421). It holds 14 reactions and 37 genes.
The model assigns no subsystems; reactions are grouped by the KEGG pathway of their KEGG reaction, so a group may be only a fragment of its pathway. Arrows are two-way because the pipeline did not curate directions.

1. D-fructose-1,6-bisphosphate D-glyceraldehyde-3-phosphate-lyase (glycerone-phosphate-forming), EC 4.1.2.13
   D-fructofuranose 1,6-bisphosphate(4-) ⇌ D-glyceraldehyde 3-phosphate + glycerone phosphate  (intracellular)
   Genes: gvip083 or gvip137 or MetaCyc_GH9A_760_MONOMER or MetaCyc_GH9A_1034_MONOMER

2. D-glyceraldehyde-3-phosphate aldose-ketose-isomerase, EC 5.3.1.1
   glycerone phosphate ⇌ D-glyceraldehyde 3-phosphate  (intracellular)
   Genes: gvip142 or MetaCyc_GH9A_1049_MONOMER

3. D-Fructose 1-phosphate D-glyceraldehyde-3-phosphate-lyase, EC 4.1.2.13
   D-glyceraldehyde + glycerone phosphate ⇌ D-fructofuranose 1-phosphate(2-)  (intracellular)
   Genes: gvip083 or gvip137 or MetaCyc_GH9A_760_MONOMER or MetaCyc_GH9A_1034_MONOMER

4. D-Fructose-1,6-bisphosphate 1-phosphohydrolase, EC 3.1.3.11
   H2O + D-fructofuranose 1,6-bisphosphate(4-) ⇌ beta-D-fructofuranose 6-phosphate(2-) + phosphate  (intracellular)
   Genes: gvip434 or gvip460 or MetaCyc_GH9A_3168_MONOMER or MetaCyc_GH9A_3387_MONOMER

5. ATP:D-fructose 6-phosphotransferase, EC 2.7.1.1, 2.7.1.4
   H(+) + ADP + beta-D-fructofuranose 6-phosphate(2-) ⇌ beta-D-fructofuranose + ATP  (intracellular)
   Genes: gll0502

6. D-Glucitol:NAD+ 2-oxidoreductase, EC 1.1.1.12, 1.1.1.14, 1.1.1.15, 1.1.1.9
   H(+) + NADH(2-) + beta-D-fructofuranose ⇌ D-glucitol + NAD(+)  (intracellular)
   Genes: glr0369 or glr0940

7. D-mannose-6-phosphate aldose-ketose-isomerase, EC 5.3.1.8
   beta-D-fructofuranose 6-phosphate(2-) ⇌ D-mannopyranose 6-phosphate(2-)  (intracellular)
   Genes: glr2138 or MetaCyc_GH9A_2164_MONOMER

8. D-mannose 6-phosphate 1,6-phosphomutase, EC 5.4.2.8
   alpha-D-mannose 1-phosphate(2-) ⇌ D-mannopyranose 6-phosphate(2-)  (intracellular)
   Genes: gll3341 or MetaCyc_GH9A_391_MONOMER

9. ATP:D-fructose-6-phosphate 1-phosphotransferase, EC 2.7.1.11
   H(+) + D-fructofuranose 1,6-bisphosphate(4-) + ADP ⇌ ATP + beta-D-fructofuranose 6-phosphate(2-)  (intracellular)
   Genes: gvip434 or gvip460

10. diphosphate:D-fructose-6-phosphate 1-phosphotransferase, EC 2.7.1.90
   H(+) + D-fructofuranose 1,6-bisphosphate(4-) + phosphate ⇌ diphosphate(3-) + beta-D-fructofuranose 6-phosphate(2-)  (intracellular)
   Genes: gvip434 or gvip460

11. GTP:alpha-D-mannose-1-phosphate guanylyltransferase, EC 2.7.7.13
   H(+) + GTP + alpha-D-mannose 1-phosphate(2-) ⇌ diphosphate(3-) + GDP-alpha-D-mannose  (intracellular)
   Genes: gll2200 or gll3084 or gll3341 or gll3703 or glr0471 or gvip246 or gvip473 or MetaCyc_GH9A_474_MONOMER or MetaCyc_GH9A_1805_MONOMER or MetaCyc_GH9A_2209_MONOMER or MetaCyc_GH9A_2226_MONOMER or MetaCyc_GH9A_3122_MONOMER or MetaCyc_GH9A_3386_MONOMER or MetaCyc_GH9A_3526_MONOMER or MetaCyc_GH9A_3753_MONOMER

12. GDP-mannose 4,6-hydro-lyase (GDP-4-dehydro-6-deoxy-D-mannose-forming), EC 4.2.1.47
   H2O + GDP-4-dehydro-6-deoxy-alpha-D-mannose(2-) ⇌ GDP-alpha-D-mannose  (intracellular)
   Genes: gll0763 or gll0764 or MetaCyc_GH9A_771_MONOMER or MetaCyc_GH9A_772_MONOMER

13. GDP:D-mannose-1-phosphate guanylyltransferase, EC 2.7.7.22
   H(+) + GDP-alpha-D-mannose + phosphate ⇌ H(+) + GDP(2-) + alpha-D-mannose 1-phosphate(2-)  (intracellular)
   Genes: gll2200 or gll3084 or gll3341 or gll3703 or glr0471 or gvip246 or gvip473 or MetaCyc_GH9A_474_MONOMER or MetaCyc_GH9A_1805_MONOMER or MetaCyc_GH9A_2209_MONOMER or MetaCyc_GH9A_2226_MONOMER or MetaCyc_GH9A_3122_MONOMER or MetaCyc_GH9A_3386_MONOMER or MetaCyc_GH9A_3526_MONOMER or MetaCyc_GH9A_3753_MONOMER

14. GDP-L-fucose:NADP+ 4-oxidoreductase (3,5-epimerizing), EC 1.1.1.271
   H(+) + GDP-4-dehydro-6-deoxy-alpha-D-mannose(2-) + NADPH ⇌ GDP-beta-L-fucose(2-) + NADP(+)  (intracellular)
   Genes: glr3792 or MetaCyc_GH9A_3842_MONOMER